Pantothenate and CoA biosynthesis in Saccharomyces cerevisiae S288C
Subsystem of ecYeastGEM_Std (SysBioChalmers/workshops), a genome-scale metabolic model of Saccharomyces cerevisiae S288C. It holds 37 reactions and 18 genes.

reaction | equation | compartment | EC | gene rule | PMID
2-aceto-2-hydroxybutanoate synthase (arm) | 2-oxobutanoate + H+ + pyruvate -> pmet_r_0016 | mitochondrion | - | (ILV6 [YCL009C] and ILV2 [YMR108W]) or ILV2 [YMR108W] | -
2-aceto-2-hydroxybutanoate synthase (No1) | pmet_r_0016 [mitochondrion] + 1.7253e-05 prot_P07342 [cytoplasm] + 1.7253e-05 prot_P25605 [cytoplasm] -> (S)-2-acetyl-2-hydroxybutanoate [mitochondrion] + CO2 [mitochondrion] | several | - | ILV6 [YCL009C] and ILV2 [YMR108W] | -
ketol-acid reductoisomerase (2-aceto-2-hydroxybutanoate) (No1) | (S)-2-acetyl-2-hydroxybutanoate [mitochondrion] + H+ [mitochondrion] + NADPH [mitochondrion] + 0.00028345 prot_P06168 [cytoplasm] -> (2R,3R)-2,3-dihydroxy-3-methylpentanoate [mitochondrion] + NADP(+) [mitochondrion] | several | - | ILV5 [YLR355C] | -
dihydroxy-acid dehydratase (2,3-dihydroxy-3-methylpentanoate) (No1) | (2R,3R)-2,3-dihydroxy-3-methylpentanoate [mitochondrion] + 1.1111e-05 prot_P39522 [cytoplasm] -> (S)-3-methyl-2-oxopentanoate [mitochondrion] + H2O [mitochondrion] | several | - | ILV3 [YJR016C] | -
isoleucine transaminase (reversible) (No1) | (S)-3-methyl-2-oxopentanoate [mitochondrion] + L-glutamate [mitochondrion] + 2.584e-07 prot_P38891 [cytoplasm] -> 2-oxoglutarate [mitochondrion] + L-isoleucine [mitochondrion] | several | - | BAT1 [YHR208W] | -
isoleucine transaminase (No1) | 2-oxoglutarate [mitochondrion] + L-isoleucine [mitochondrion] + 2.584e-07 prot_P38891 [cytoplasm] -> (S)-3-methyl-2-oxopentanoate [mitochondrion] + L-glutamate [mitochondrion] | several | - | BAT1 [YHR208W] | -
leucine transaminase (reversible) (No1) | 4-methyl-2-oxopentanoate [mitochondrion] + L-glutamate [mitochondrion] + 2.584e-07 prot_P38891 [cytoplasm] -> 2-oxoglutarate [mitochondrion] + L-leucine [mitochondrion] | several | - | BAT1 [YHR208W] | -
leucine transaminase (No1) | 2-oxoglutarate [mitochondrion] + L-leucine [mitochondrion] + 3.0933e-07 prot_P38891 [cytoplasm] -> 4-methyl-2-oxopentanoate [mitochondrion] + L-glutamate [mitochondrion] | several | - | BAT1 [YHR208W] | -
valine transaminase, mitochondiral (reversible) (No1) | 3-methyl-2-oxobutanoate [mitochondrion] + L-glutamate [mitochondrion] + 2.584e-07 prot_P38891 [cytoplasm] -> 2-oxoglutarate [mitochondrion] + L-valine [mitochondrion] | several | - | BAT1 [YHR208W] | -
valine transaminase, mitochondiral (No1) | 2-oxoglutarate [mitochondrion] + L-valine [mitochondrion] + 2.2474e-07 prot_P38891 [cytoplasm] -> 3-methyl-2-oxobutanoate [mitochondrion] + L-glutamate [mitochondrion] | several | - | BAT1 [YHR208W] | -
3-methyl-2-oxobutanoate hydroxymethyltransferase (No1) | 3-methyl-2-oxobutanoate [mitochondrion] + 5,10-methylenetetrahydrofolate [mitochondrion] + H2O [mitochondrion] + 0.00035476 prot_P38122 [cytoplasm] -> 2-dehydropantoate [mitochondrion] + THF [mitochondrion] | several | - | ECM31 [YBR176W] | -
2-aceto-2-hydroxybutanoate synthase (No2) | pmet_r_0016 [mitochondrion] + 1.7253e-05 prot_P07342 [cytoplasm] -> (S)-2-acetyl-2-hydroxybutanoate [mitochondrion] + CO2 [mitochondrion] | several | - | ILV2 [YMR108W] | -
2-dehydropantoate 2-reductase (No1) | 2-dehydropantoate + H+ + NADPH + 1.1111e-05 prot_P38787 -> (R)-pantoate + NADP(+) | cytoplasm | - | PAN5 [YHR063C] | -
pantothenate synthase (No1) | (R)-pantoate + ATP + beta-alanine + 0.0017361 prot_P40459 -> (R)-pantothenate + AMP + diphosphate + H+ | cytoplasm | - | PAN6 [YIL145C] | -
pantothenate kinase (No1) | (R)-pantothenate + ATP + 0.00013103 prot_Q04430 -> (R)-4'-phosphopantothenic acid + ADP + H+ | cytoplasm | - | CAB1 [YDR531W] | -
phosphopantothenate-cysteine ligase (No1) | (R)-4'-phosphopantothenic acid + CTP + L-cysteine + 0.00052411 prot_P40506 -> CMP + diphosphate + H+ + N-[(R)-4-phosphonopantothenoyl]-L-cysteine | cytoplasm | - | CAB2 [YIL083C] | -
phosphopantothenoylcysteine decarboxylase (arm) | H+ + N-[(R)-4-phosphonopantothenoyl]-L-cysteine -> pmet_r_0906 | cytoplasm | - | (CAB3 [YKL088W] and SIS2 [YKR072C] and VHS3 [YOR054C]) or (CAB3 [YKL088W] and SIS2 [YKR072C]) or (CAB3 [YKL088W] and VHS3 [YOR054C]) or CAB3 [YKL088W] | -
phosphopantothenoylcysteine decarboxylase (No1) | pmet_r_0906 + 9.5785e-05 prot_P36024 + 9.5785e-05 prot_P36076 + 9.5785e-05 prot_Q08438 -> CO2 + pantetheine 4'-phosphate | cytoplasm | - | CAB3 [YKL088W] and SIS2 [YKR072C] and VHS3 [YOR054C] | -
pantetheine-phosphate adenylyltransferase (No1) | ATP + H+ + pantetheine 4'-phosphate + 5.7238e-05 prot_P53332 -> 3'-dephospho-CoA + diphosphate | cytoplasm | - | CAB4 [YGR277C] | -
phosphopantothenoylcysteine decarboxylase (No2) | pmet_r_0906 + 9.5785e-05 prot_P36024 + 9.5785e-05 prot_P36076 -> CO2 + pantetheine 4'-phosphate | cytoplasm | - | CAB3 [YKL088W] and SIS2 [YKR072C] | -
phosphopantothenoylcysteine decarboxylase (No3) | pmet_r_0906 + 9.5785e-05 prot_P36076 + 9.5785e-05 prot_Q08438 -> CO2 + pantetheine 4'-phosphate | cytoplasm | - | CAB3 [YKL088W] and VHS3 [YOR054C] | -
phosphopantothenoylcysteine decarboxylase (No4) | pmet_r_0906 + 9.5785e-05 prot_P36076 -> CO2 + pantetheine 4'-phosphate | cytoplasm | - | CAB3 [YKL088W] | -
2-oxo-4-methyl-3-carboxypentanoate decarboxylation (No1) | (2S)-2-isopropyl-3-oxosuccinate + H+ + 2.2474e-07 prot_P47176 -> 4-methyl-2-oxopentanoate + CO2 | cytoplasm | - | BAT2 [YJR148W] | -
leucine transaminase (reversible) (No1) | 4-methyl-2-oxopentanoate + L-glutamate + 2.584e-07 prot_P47176 -> 2-oxoglutarate + L-leucine | cytoplasm | - | BAT2 [YJR148W] | -
isoleucine transaminase (No1) | 2-oxoglutarate + L-isoleucine + 2.584e-07 prot_P47176 -> (S)-3-methyl-2-oxopentanoate + L-glutamate | cytoplasm | - | BAT2 [YJR148W] | -
isoleucine transaminase (reversible) (No1) | (S)-3-methyl-2-oxopentanoate + L-glutamate + 2.584e-07 prot_P47176 -> 2-oxoglutarate + L-isoleucine | cytoplasm | - | BAT2 [YJR148W] | -
leucine transaminase (No1) | 2-oxoglutarate + L-leucine + 3.0933e-07 prot_P47176 -> 4-methyl-2-oxopentanoate + L-glutamate | cytoplasm | - | BAT2 [YJR148W] | -
valine transaminase (reversible) (No1) | 3-methyl-2-oxobutanoate + L-glutamate + 2.584e-07 prot_P47176 -> 2-oxoglutarate + L-valine | cytoplasm | - | BAT2 [YJR148W] | -
valine transaminase (No1) | 2-oxoglutarate + L-valine + 2.2474e-07 prot_P47176 -> 3-methyl-2-oxobutanoate + L-glutamate | cytoplasm | - | BAT2 [YJR148W] | -
2-oxo-4-methyl-3-carboxypentanoate decarboxylation (No1) | (2S)-2-isopropyl-3-oxosuccinate [mitochondrion] + H+ [mitochondrion] + 2.2474e-07 prot_P38891 [cytoplasm] -> 4-methyl-2-oxopentanoate [mitochondrion] + CO2 [mitochondrion] | several | - | BAT1 [YHR208W] | -
acetolactate synthase (arm) | H+ + 2 pyruvate -> pmet_r_0097 | mitochondrion | - | (ILV6 [YCL009C] and ILV2 [YMR108W]) or ILV2 [YMR108W] | -
acetolactate synthase (No1) | 3.4507e-05 prot_P07342 [cytoplasm] + 3.4507e-05 prot_P25605 [cytoplasm] + pmet_r_0097 [mitochondrion] -> 2-acetyllactic acid [mitochondrion] + CO2 [mitochondrion] | several | - | ILV6 [YCL009C] and ILV2 [YMR108W] | -
acetohydroxy acid isomeroreductase (No1) | 2-acetyllactic acid [mitochondrion] + H+ [mitochondrion] + NADPH [mitochondrion] + 1.51791e-05 prot_P06168 [cytoplasm] -> (R)-2,3-dihydroxy-3-methylbutanoate [mitochondrion] + NADP(+) [mitochondrion] | several | - | ILV5 [YLR355C] | -
dihydroxy-acid dehydratase (2,3-dihydroxy-3-methylbutanoate) (No1) | (R)-2,3-dihydroxy-3-methylbutanoate [mitochondrion] + 1.1111e-05 prot_P39522 [cytoplasm] -> 3-methyl-2-oxobutanoate [mitochondrion] + H2O [mitochondrion] | several | - | ILV3 [YJR016C] | -
acetolactate synthase (No2) | 3.4507e-05 prot_P07342 [cytoplasm] + pmet_r_0097 [mitochondrion] -> 2-acetyllactic acid [mitochondrion] + CO2 [mitochondrion] | several | - | ILV2 [YMR108W] | -
dephospho-CoA kinase (No1) | 3'-dephospho-CoA [mitochondrion] + ATP [mitochondrion] + 0.005775 prot_Q03941 [cytoplasm] -> ADP [mitochondrion] + CoA [mitochondrion] + H+ [mitochondrion] | several | - | CAB5 [YDR196C] | -
L-aminoadipate-semialdehyde dehydrogenase (NADPH) (No1) | ATP + H+ + L-2-aminoadipate + NADPH + 6.6613e-06 prot_P07702 + 6.6613e-06 prot_P50113 -> AMP + diphosphate + L-allysine + NADP(+) | cytoplasm | - | LYS2 [YBR115C] and LYS5 [YGL154C] | -